One subsystem of AGORA2 Helicobacter pylori GAM263BFi, a genome-scale metabolic model of Helicobacter pylori GAM263BFi, version 2.01: 4 reactions and 2 genes.
Reactions are grouped by the subsystem they have in other AGORA2 strains.

reaction | equation | compartment | EC | gene rule | PMID
Coniferyl aldehyde:NADP oxidoreductase | Coniferaldehyde + H2O + NADP+ <-> Ferulate + 2 H+ + NADPH | cytoplasm | - | WP_001955950.1 or HMPREF1419_RS06765 | -
Coniferyl aldehyde:NAD oxidoreductase | Coniferaldehyde + H2O + NAD+ <-> Ferulate + 2 H+ + NADH | cytoplasm | - | HMPREF1419_RS06765 or WP_001955950.1 | -
sinapoyl aldehyde:NADP oxidoreductase | H2O + NADP+ + Sinapaldehyde <-> 2 H+ + NADPH + Sinapate | cytoplasm | - | HMPREF1419_RS06765 or WP_001955950.1 | -
sinapoyl aldehyde:NAD oxidoreductase | H2O + NAD+ + Sinapaldehyde <-> 2 H+ + NADH + Sinapate | cytoplasm | - | HMPREF1419_RS06765 or WP_001955950.1 | -

Genes: WP_001955950.1, HMPREF1419_RS06765

Subsystem: Phenylpropanoid biosynthesis